Ascorbate and aldarate metabolism in Streptomyces sp. CNQ-509
Subsystem of KBase model GCF_001011035.1, a genome-scale metabolic model of Streptomyces sp. CNQ-509. It holds 4 reactions and 4 genes.
The model file names no subsystems; reactions are grouped by the subsystem or pathway that their identifiers have in BiGG, VMH, KEGG or MetaCyc, so a group may be only a fragment of its pathway.

reaction | equation | compartment | EC | gene rule | PMID
rxn02279_c0: L-gulono-1,4-lactone:oxygen 2-oxidoreductase | O2 + L-Gulonolactone => H2O2 + L-xylo-Hexulonolactone | cytosol | 1.1.3.8 | AA958_RS03835 | -
rxn00449_c0: rxn00449 | L-Ascorbate + H+ <=> L-xylo-Hexulonolactone | cytosol | 1.1.3.8 | AA958_RS03835 | -
rxn01634_c0: 5-Dehydro-4-deoxy-D-glucarate hydro-lyase (decarboxylating) | H+ + 5-Dehydro-4-deoxy-D-glucarate => H2O + CO2 + 2,5-Dioxopentanoate | cytosol | 4.2.1.41 | AA958_RS24140 | -
rxn01828_c0: L-Arabinonate hydro-lyase | L-Arabinonate => H2O + 2-Dehydro-3-deoxy-L-pentonate | cytosol | 4.2.1.25 | AA958_RS24160 and AA958_RS17475 | -

Genes: AA958_RS03835, AA958_RS24140, AA958_RS24160, AA958_RS17475